RehMBEL1391 (m-jahn/genome-scale-models): Phenylalanine metabolism
Organism: Cupriavidus necator H16
18 reactions and 56 genes.

- H+ + Phenylpropanoate + Nicotinamide adenine dinucleotide -reduced + Oxygen => cis-3-(Carboxy-ethyl)-3,5-cyclohexadiene-1,2-diol + NAD+ in the cytosol. Phenylpropanoate Dioxygenase (EC 1.14.12.19), encoded by H16_A1632 and H16_B0800.
- H2O + 2-Phenylacetamide => Phenylacetic acid + Ammonium in the cytosol. amidase (EC 3.5.1.4), encoded by H16_B2459 or H16_B1874 or H16_A1469.
- Phenylacetic acid + CoA + ATP => AMP + Diphosphate + Phenylacetyl-CoA + H+ in the cytosol. phenylacetate-CoA ligase (EC 6.2.1.30), encoded by H16_A0291 or H16_A3313.
- Phenylacetyl-CoA + Glycine => CoA + Phenylacetylglycine + H+ in the cytosol. acetyltransferase (EC 2.3.1.-), encoded by H16_B0219 or H16_B2397 or H16_B1899 or H16_A3529 or H16_B0018 or H16_A0269 or H16_A1564 or H16_A1683 or H16_A0699 or H16_B1278 or H16_A3586 or H16_B1407 or H16_A0240 or H16_A3093 or H16_A0039 or H16_A1802 or H16_A1315 or H16_B1292 or H16_A3221 or H16_B0032 or H16_B1663 or H16_A2759 or H16_A3071 or H16_B0021.
- trans-Cinnamate + 2 H2O + NAD+ => Benzoate + Acetate + Nicotinamide adenine dinucleotide -reduced + 2 H+ in the cytosol. unclear reaction, no gene assigned.
- Glycine + Benzoate => Hippurate + H2O in the cytosol. hippurate hydrolase (EC 3.5.1.32), encoded by H16_A3299 or H16_B0605 or H16_A0073 or H16_B1473.
- H2O + 2-Oxopent-4-enoate => 4-Hydroxy-2-oxopentanoate in the cytosol. 2-oxopent-4-enoate hydratase (EC 4.2.1.80), encoded by H16_B0548 or H16_B0597 or H16_B0884 or H16_A0143.
- 4-Hydroxy-2-oxopentanoate => Acetaldehyde + Pyruvate in the cytosol. 4-hydroxy-2-oxopentanoate aldolase (EC 4.1.3.39), encoded by H16_A1807 or H16_B0595 or H16_B0552.
- Phenethylamine + Oxygen + H2O => Ammonium + H2O2 + Phenylacetaldehyde in the cytosol. monoamine oxidase (EC 1.4.3.4), encoded by H16_A0831.
- NAD+ + Phenylacetaldehyde + H2O => 2 H+ + Phenylacetic acid + Nicotinamide adenine dinucleotide -reduced in the cytosol. aldehyde dehydrogenase (phenylacetaldehyde, NAD) (EC 1.2.1.39), encoded by H16_B1939 or H16_B1358.
- H2O + L-Phenylalanine + Oxygen => H2O2 + Ammonium + Phenylpyruvate in the cytosol. L-amino-acid oxidase (EC 1.4.3.2), encoded by H16_A0856 or H16_A0845.
- Oxygen + Phenylpyruvate => 2-Hydroxyphenylacetate + CO2 in the cytosol. 4-hydroxyphenylpyruvate dioxygenase (EC 1.13.11.27), encoded by H16_B1083.
- 2-Oxoglutarate + L-Phenylalanine <=> L-Glutamate + Phenylpyruvate in the cytosol. aspartate aminotransferase (EC 2.6.1.1), encoded by H16_A2857.
- D-Glutamate + Phenylpyruvate <=> 2-Oxoglutarate + D-Phenylalanine in the cytosol. D-alanine transaminase (EC 2.6.1.21), encoded by H16_A2521.
- D-Phenylalanine + FAD + H2O + H+ => Ammonium + FADH2 + Phenylpyruvate in the cytosol. D-Amino acid dehydrogenase (EC 1.4.99.1), encoded by H16_B0508 or H16_A1505 or H16_A0770 or H16_A0817 or H16_B1893.
- H+ + Nicotinamide adenine dinucleotide -reduced + Oxygen + trans-3-Hydroxycinnamate => H2O + NAD+ + trans-2,3-Dihydroxycinnamate in the cytosol. 3-hydroxycinnamate hydroxylase (EC 1.14.13.-), encoded by H16_B1546.
- Nicotinamide adenine dinucleotide -reduced + Oxygen + H+ + trans-Cinnamate => NAD+ + cis-3-(3-Carboxyethenyl)-3,5-cyclohexadiene-1,2-diol in the cytosol. Cinnamate dioxygenase (EC 1.14.12.19), encoded by H16_A1632 or H16_B0800.
- H+ + 3-(3-Hydroxy-phenyl)-propanoic acid + Nicotinamide adenine dinucleotide -reduced + Oxygen => H2O + 3-(2,3-Dihydroxyphenyl)propanoate + NAD+ in the cytosol. 3-(3-hydroxy-phenyl) propionate hydroxylase (EC 1.14.13.-), encoded by H16_B1546.

Genes: H16_B1083, H16_A1632, H16_B0800, H16_A1807, H16_B0595, H16_B0552, H16_B2459, H16_B1874, H16_A1469, H16_B0508, H16_A1505, H16_A0770, H16_A0817, H16_B1893, H16_A2857, H16_A2521, H16_B0548, H16_B0597, H16_B0884, H16_A0143, H16_A0831, H16_B0219, H16_B2397, H16_B1899, H16_A3529, H16_B0018, H16_A0269, H16_A1564, H16_A1683, H16_A0699, H16_B1278, H16_A3586, H16_B1407, H16_A0240, H16_A3093, H16_A0039, H16_A1802, H16_A1315, H16_B1292, H16_A3221, H16_B0032, H16_B1663, H16_A2759, H16_A3071, H16_B0021, H16_A0856, H16_A0845, H16_A0291, H16_A3313, H16_A3299, H16_B0605, H16_A0073, H16_B1473, H16_B1546, H16_B1939, H16_B1358